AAA023D18Balanced (celawson87/reverseEcology), a genome-scale metabolic model of an organism or community that the file does not name: subsystems with one or two reactions

Xylose utilization|Ribitol, Xylitol, Arabitol, Mannitol and Sorbitol utilization|Sugar utilization in Thermotogales
1. ATP:D-xylulose 5-phosphotransferase (rxn01199), EC 2.7.1.17
   ATP + D-Lyxulose <-> D-Xylulose5-phosphate + ADP  (cytoplasm)
   Genes: kb|g.236152.CDS.267 or kb|g.236152.CDS.197

Peptidoglycan Biosynthesis|UDP-N-acetylmuramate from Fructose-6-phosphate Biosynthesis|Sialic Acid Metabolism
1. Acetyl-CoA:D-glucosamine-1-phosphate N-acetyltransferase (rxn03638), EC 2.3.1.157, 2.3.1.4
   D-Glucosamine1-phosphate + Acetyl-CoA -> CoA + H+ + N-Acetyl-D-glucosamine1-phosphate  (cytoplasm)
   Genes: kb|g.236152.CDS.640 and kb|g.236152.CDS.640

Dehydrogenase complexes|Protein degradation
1. aminopeptidase (rxn12636)
   H+ + H2O + met-L-ala-L <-> L-Methionine + L-Alanine  (cytoplasm)
   Genes: kb|g.236152.CDS.460 or kb|g.236152.CDS.392

polyprenyl synthesis|Nonmevalonate Branch of Isoprenoid Biosynthesis|Isoprenoid Biosynthesis
1. ATP: 4-(Cytidine 5'-diphospho)-2-C-methyl-D-erythritol (rxn03908), EC 2.7.1.148
   ATP + 4--cytidine5-diphospho-2-C-methyl-D-erythritol <-> ADP + 2-phospho-4--cytidine5-diphospho-2-C-methyl-D-erythritol  (cytoplasm)
   Genes: kb|g.236152.CDS.641
2. 2-Phospho-4-(cytidine 5'-diphospho)-2-C-methyl-D-erythritol (rxn03910), EC 4.6.1.12
   2-phospho-4--cytidine5-diphospho-2-C-methyl-D-erythritol <-> 2-C-methyl-D-erythritol2-4-cyclodiphosphate + CMP  (cytoplasm)
   Genes: kb|g.236152.CDS.483

Campylobacter Iron Metabolism
1. magnesium transport in/out via permease (no H+) (rxn05616), EC 1.A.35.-.-
   Mg [cytoplasm] <-> Mg [extracellular]
   Genes: kb|g.236152.CDS.376
2. cobalt transport in/out via permease (no H+) (rxn10474)
   Co2+ [cytoplasm] <-> Co2+ [extracellular]
   Genes: kb|g.236152.CDS.376

Acetyl-CoA fermentation to Butyrate|n-Phenylalkanoic acid degradation|Polyhydroxybutyrate metabolism
1. (S)-3-Hydroxybutanoyl-CoA 3-epimerase (rxn02345), EC 5.1.2.3
   (S)-3-Hydroxybutyryl-CoA <-> (R)-3-Hydroxybutanoyl-CoA  (cytoplasm)
   Genes: kb|g.236152.CDS.564

Phosphate metabolism|NAD and NADP cofactor biosynthesis global
1. NAD(P) transhydrogenase (rxn10125), EC 1.6.1.1
   NADH [cytoplasm] + NADP [cytoplasm] + 2 H+ [extracellular] <-> 2 H+ [cytoplasm] + NAD [cytoplasm] + NADPH [cytoplasm]
   Genes: kb|g.236152.CDS.622 and (kb|g.236152.CDS.623 or kb|g.236152.CDS.624)
2. NADPH:NAD+ oxidoreductase (B-specific) (rxn00083), EC 1.6.1.1, 1.6.1.2
   NAD + NADPH <-> NADH + NADP  (cytoplasm)
   Genes: (kb|g.236152.CDS.623 or kb|g.236152.CDS.624) or kb|g.236152.CDS.622

Glyoxylate bypass
1. (S)-malate:NAD+ oxidoreductase (rxn00248), EC 1.1.1.37
   NAD + L-Malate <-> H+ + NADH + Oxaloacetate  (cytoplasm)
   Genes: kb|g.236152.CDS.425

Menaquinone and Phylloquinone Biosynthesis|Siderophore enterobactin biosynthesis and ferric enterbactin transport
1. Chorismate hydroxymutase (rxn01258), EC 5.4.4.2, 5.4.99.6
   Chorismate <-> Isochorismate  (cytoplasm)
   Genes: kb|g.236152.CDS.544

Colanic acid biosynthesis
1. GDP-L-fucose:NADP+ 4-oxidoreductase (3,5-epimerizing) (rxn03962), EC 1.1.1.271
   NADP + GDP-L-fucose <-> H+ + NADPH + GDP-4-dehydro-D-rhamnose  (cytoplasm)
   Genes: kb|g.236152.CDS.122

Dehydrogenase complexes|Glycolysis and Gluconeogenesis, including Archaeal enzymes|Glycolysis and Gluconeogenesis|Entner-Doudoroff Pathway|Serine-glyoxylate cycle
1. 2-Phospho-D-glycerate hydro-lyase (rxn00459), EC 4.2.1.11
   2-Phospho-D-glycerate <-> H2O + Phosphoenolpyruvate  (cytoplasm)
   Genes: kb|g.236152.CDS.734 or kb|g.236152.CDS.349

Proline Synthesis|A Hypothetical Protein Related to Proline Metabolism|Proline, 4-hydroxyproline uptake and utilization
1. L-Proline:NAD+ 5-oxidoreductase (rxn00929), EC 1.5.1.2
   NAD + L-Proline <-> H+ + NADH + 1-Pyrroline-5-carboxylate  (cytoplasm)
   Genes: kb|g.236152.CDS.661
2. L-Proline:NADP+ 5-oxidoreductase (rxn00931), EC 1.5.1.2
   NADP + L-Proline <-> H+ + NADPH + 1-Pyrroline-5-carboxylate  (cytoplasm)
   Genes: kb|g.236152.CDS.661

Glycine and Serine Utilization|Serine Biosynthesis|Pyridoxin (Vitamin B6) Biosynthesis
1. 3-Phospho-D-glycerate:NAD+ 2-oxidoreductase (rxn01101), EC 1.1.1.95
   NAD + 3-Phosphoglycerate <-> H+ + NADH + 3-Phosphonooxypyruvate  (cytoplasm)
   Genes: kb|g.236152.CDS.607 or kb|g.236152.CDS.167 or kb|g.236152.CDS.268 or kb|g.236152.CDS.148

High affinity phosphate transporter and control of PHO regulon|P uptake (cyanobacteria)|Phosphate metabolism
1. Orthophosphate-ABC transport (rxn05145), EC 3.6.3.27, 3.A.1.7.-, 7.3.2.1
   ATP [cytoplasm] + H2O [cytoplasm] + Phosphate [extracellular] <-> ADP [cytoplasm] + H+ [cytoplasm] + 2 Phosphate [cytoplasm]
   Genes: kb|g.236152.CDS.382 and kb|g.236152.CDS.380 and kb|g.236152.CDS.381 and kb|g.236152.CDS.383

Peptidoglycan Biosynthesis|Type IV pilus|Peptidoglycan Biosynthesis 2
1. Peptidoglycan subunit synthesis (rxn10199)
   Peptidoglycan polymer (n-1 subunits) + Undecaprenyl-diphospho-N-acetylmuramoyl--N-acetylglucosamine-L-ala-D-glu-meso-2-6-diaminopimeloyl-D-ala-D-ala <-> Bactoprenyl diphosphate + Peptidoglycan polymer (n subunits)  (cytoplasm)
   Genes: kb|g.236152.CDS.70

Calvin-Benson cycle|Pentose phosphate pathway
1. Sedoheptulose-7-phosphate:D-glyceraldehyde-3-phosphate (rxn01200), EC 2.2.1.1
   Sedoheptulose7-phosphate + Glyceraldehyde3-phosphate <-> D-Xylulose5-phosphate + ribose-5-phosphate  (cytoplasm)
   Genes: kb|g.236152.CDS.305
2. D-Fructose 6-phosphate:D-glyceraldehyde-3-phosphate glycolaldehyde (rxn00785), EC 2.2.1.1
   D-fructose-6-phosphate + Glyceraldehyde3-phosphate <-> D-Xylulose5-phosphate + D-Erythrose4-phosphate  (cytoplasm)
   Genes: kb|g.236152.CDS.305

Peptidoglycan Biosynthesis|Poly-gamma-glutamate biosynthesis|Peptidoglycan Biosynthesis 2|Glutamine, Glutamate, Aspartate and Asparagine Biosynthesis
1. L-Glutamate racemase (rxn00193), EC 5.1.1.3
   L-Glutamate <-> D-Glutamate  (cytoplasm)
   Genes: kb|g.236152.CDS.629

Purine conversions|Menaquinone Biosynthesis via Futalosine
1. Deoxyadenosine aminohydrolase (rxn01858), EC 3.5.4.4
   H+ + H2O + Deoxyadenosine -> NH3 + Deoxyinosine  (cytoplasm)
   Genes: kb|g.236152.CDS.741 or kb|g.236152.CDS.414
2. Adenosine aminohydrolase (rxn01137), EC 3.5.4.4
   H+ + H2O + Adenosine -> NH3 + Inosine  (cytoplasm)
   Genes: kb|g.236152.CDS.741 or kb|g.236152.CDS.414

Alanine biosynthesis|YgfZ|tRNA modification Bacteria|mcm5s2U biosynthesis in tRNA|Flavohaemoglobin|mnm5U34 biosynthesis bacteria|Fe-cluster assembly|tRNA modification yeast cytoplasmic|tRNA modification Archaea
1. thiazole phosphate synthesis (rxn09310)
   ATP + L-Cysteine + 1-deoxy-D-xylulose5-phosphate + L-Tyrosine -> H2O + L-Alanine + PPi + CO2 + 4-Hydroxy-benzylalcohol + AMP + 4-Methyl-5--2-phosphoethyl-thiazole  (cytoplasm)
   Genes: unknown genes and kb|g.236152.CDS.210 and unknown genes

Histidine Biosynthesis|Tryptophan synthesis
1. N-(5'-Phospho-D-ribosylformimino)-5-amino-1- (rxn03175), EC 5.3.1.16
   phosphoribosylformiminoaicar-phosphate <-> phosphoribulosylformimino-AICAR-phosphate  (cytoplasm)
   Genes: kb|g.236152.CDS.232

Hyperosmotic potassium uptake|Potassium homeostasis
1. potassium transport out via proton antiport (rxn05596), EC 2.A.37.-.-
   H+ [extracellular] + K+ [cytoplasm] <-> H+ [cytoplasm] + K+ [extracellular]
   Genes: kb|g.236152.CDS.560 or kb|g.236152.CDS.559

YgfZ|NAD and NADP cofactor biosynthesis global|NAD regulation
1. L-Aspartic acid:oxygen oxidoreductase (deaminating) (rxn00262), EC 1.4.3.2, 1.4.3.16
   H2O + O2 + L-Aspartate -> Oxaloacetate + NH3 + H2O2  (cytoplasm)
   Genes: kb|g.236152.CDS.5
2. L-aspartate oxidase (rxn00338), EC 1.4.3.16
   O2 + L-Aspartate -> H+ + H2O2 + Iminoaspartate  (cytoplasm)
   Genes: kb|g.236152.CDS.5

De Novo Pyrimidine Synthesis
1. Orotidine-5'-phosphate carboxy-lyase (rxn00710), EC 4.1.1.23
   H+ + Orotidylic acid -> CO2 + UMP  (cytoplasm)
   Genes: kb|g.236152.CDS.679

Branched-Chain Amino Acid Biosynthesis
1. 2,3-Dihydroxy-3-methylbutanoate hydro-lyase (rxn00898), EC 4.2.1.9
   2,3-Dihydroxy-isovalerate -> H2O + 3-Methyl-2-oxobutanoate  (cytoplasm)
   Genes: kb|g.236152.CDS.348
2. (R)-2,3-Dihydroxy-3-methylpentanoate hydro-lyase (rxn03437), EC 4.2.1.9
   2,3-Dihydroxy-3-methylvalerate -> H2O + 3MOP  (cytoplasm)
   Genes: kb|g.236152.CDS.348

dTDP-rhamnose synthesis|Rhamnose containing glycans|linker unit-arabinogalactan synthesis
1. dTDPglucose 4,6-hydro-lyase (rxn01997), EC 4.2.1.46
   dTDPglucose -> H2O + dTDP-4-oxo-6-deoxy-D-glucose  (cytoplasm)
   Genes: kb|g.236152.CDS.140 or kb|g.236152.CDS.707

UDP-N-acetylmuramate from Fructose-6-phosphate Biosynthesis|Formaldehyde assimilation: Ribulose monophosphate pathway|Sialic Acid Metabolism
1. L-Glutamine:D-fructose-6-phosphate aminotransferase (hexose (rxn00555), EC 2.6.1.16
   D-fructose-6-phosphate + L-Glutamine <-> L-Glutamate + D-Glucosamine phosphate  (cytoplasm)
   Genes: kb|g.236152.CDS.449

Threonine and Homoserine Biosynthesis|Phenylalanine synthesis|Proline, 4-hydroxyproline uptake and utilization|Aminotransferases:Aromatic Pathway and More, A work in progress|Glutamine, Glutamate, Aspartate and Asparagine Biosynthesis
1. L-Aspartate:2-oxoglutarate aminotransferase (rxn00260), EC 2.6.1.1
   L-Aspartate + 2-Oxoglutarate <-> Oxaloacetate + L-Glutamate  (cytoplasm)
   Genes: kb|g.236152.CDS.354 or kb|g.236152.CDS.687
2. 4-Hydroxy-L-glutamate:2-oxoglutarate aminotransferase (rxn02339), EC 2.6.1.23, 2.6.1.1
   2-Oxoglutarate + 4-Hydroxy-L-glutamate <-> L-Glutamate + 4-Hydroxy-2-oxoglutarate  (cytoplasm)
   Genes: kb|g.236152.CDS.354 or kb|g.236152.CDS.687

Lactose and Galactose Uptake and Utilization
1. UTP:alpha-D-hexose-1-phosphate uridylyltransferase (rxn00355), EC 2.7.7.10
   UTP + D-Galactose 1-phosphate <-> PPi + UDP-galactose  (cytoplasm)
   Genes: kb|g.236152.CDS.160

Alanine biosynthesis|Pyruvate Alanine Serine Interconversions
1. L-Alanine racemase (rxn00283), EC 5.1.1.1
   L-Alanine <-> D-Alanine  (cytoplasm)
   Genes: kb|g.236152.CDS.447

Succinate dehydrogenase
1. succinate dehyrdogenase (rxn10126)
   Ubiquinone-8 + FADH2 -> Ubiquinol-8 + FAD  (cytoplasm)
   Genes: kb|g.236152.CDS.95 and kb|g.236152.CDS.94
2. Succinate:(acceptor) oxidoreductase (rxn00288), EC 1.3.99.1
   Succinate + FAD -> Fumarate + FADH2  (cytoplasm)
   Genes: kb|g.236152.CDS.95 and unknown gene and kb|g.236152.CDS.94

Tryptophan synthesis
1. 1-(2-Carboxyphenylamino)-1-deoxy-D-ribulose-5-phosphate (rxn02507), EC 4.1.1.48
   H+ + 1-(2-carboxyphenylamino)-1-deoxyribulose 5-phosphate -> H2O + CO2 + Indoleglycerol phosphate  (cytoplasm)
   Genes: kb|g.236152.CDS.338

Protein Acetylation and Deacetylation in Bacteria|Methylcitrate cycle|Propionate-CoA to Succinate Module
1. Propanoate:CoA ligase (ADP-forming) (rxn00669), EC 6.2.1.13
   ATP + CoA + Propionate <-> ADP + Phosphate + Propionyl-CoA  (cytoplasm)
   Genes: unknown gene and kb|g.236152.CDS.133

Folate Biosynthesis|Folate Biosynthesis (Phoenix Copy)|Pentose phosphate pathway
1. Sedoheptulose-7-phosphate:D-glyceraldehyde-3-phosphate (rxn01333), EC 2.2.1.2
   Sedoheptulose7-phosphate + Glyceraldehyde3-phosphate <-> D-fructose-6-phosphate + D-Erythrose4-phosphate  (cytoplasm)
   Genes: kb|g.236152.CDS.306

Calvin-Benson cycle|2-phosphoglycolate salvage|Pentose phosphate pathway
1. D-Ribulose-5-phosphate 3-epimerase (rxn01116), EC 5.1.3.1
   D-Ribulose5-phosphate <-> D-Xylulose5-phosphate  (cytoplasm)
   Genes: kb|g.236152.CDS.674

Folate Biosynthesis|Folate Biosynthesis (Phoenix Copy)|YgfZ
1. 2-Amino-4-hydroxy-6-hydroxymethyl-7,8-dihydropteridine:4- (rxn02200), EC 2.5.1.15
   6-hydroxymethyl dihydropterin + ABEE <-> H2O + Dihydropteroate  (cytoplasm)
   Genes: kb|g.236152.CDS.9
2. 2-Amino-4-hydroxy-6-hydroxymethyl-7,8-dihydropteridine- (rxn02201), EC 2.5.1.15
   ABEE + 2-Amino-4-hydroxy-6-hydroxymethyl-7-8-dihydropteridinediphosphate -> PPi + Dihydropteroate  (cytoplasm)
   Genes: kb|g.236152.CDS.9

Branched-Chain Amino Acid Biosynthesis|Leucine Biosynthesis
1. 3-Isopropylmalate:NAD+ oxidoreductase (rxn03062), EC 1.1.1.85
   NAD + 3-Isopropylmalate <-> H+ + NADH + 2-isopropyl-3-oxosuccinate  (cytoplasm)
   Genes: kb|g.236152.CDS.606

Biogenesis of c-type cytochromes|YgfZ|TCA Cycle|Glyoxylate bypass|Homogentisate pathway of aromatic compound degradation|Glyoxylate Synthesis|Propionate-CoA to Succinate Module|Serine-glyoxylate cycle
1. isocitrate hydro-lyase (rxn01388), EC 4.2.1.3
   Isocitrate <-> H2O + cis-Aconitate  (cytoplasm)
   Genes: unknown gene and (kb|g.236152.CDS.562 or kb|g.236152.CDS.563)

Folate Biosynthesis|Folate Biosynthesis (Phoenix Copy)|Nucleoside triphosphate pyrophosphohydrolase MazG
1. dUTP nucleotidohydrolase (rxn01519), EC 3.6.1.19, 3.6.1.23
   H2O + dUTP -> PPi + dUMP  (cytoplasm)
   Genes: kb|g.236152.CDS.557

CMP-N-acetylneuraminate Biosynthesis|Streptococcus agalactiae virulome|Sialic Acid Metabolism
1. N-Acetylneuraminate pyruvate-lyase (pyruvate-phosphorylating) (rxn01316), EC 2.5.1.56, 4.1.3.19
   H+ + Phosphate + Neu5Ac -> H2O + Phosphoenolpyruvate + N-Acetyl-D-mannosamine  (cytoplasm)
   Genes: kb|g.236152.CDS.146

Pyridoxin (Vitamin B6) Biosynthesis
1. Pyridoxamine-5'-phosphate:oxygen oxidoreductase (deaminating) (rxn00208), EC 1.4.3.5
   H2O + O2 + Pyridoxamine phosphate -> NH3 + H2O2 + Pyridoxal phosphate  (cytoplasm)
   Genes: kb|g.236152.CDS.508
2. Pyridoxine 5-phosphate:oxygen oxidoreductase (deaminating) (rxn00209), EC 1.4.3.5
   O2 + Pyridoxine phosphate -> H2O2 + Pyridoxal phosphate  (cytoplasm)
   Genes: kb|g.236152.CDS.508

Glutamine, Glutamate, Aspartate and Asparagine Biosynthesis|Ammonia assimilation
1. L-Glutamate:NADP+ oxidoreductase (transaminating) (rxn00085), EC 1.4.1.13
   NADP + 2 L-Glutamate <-> H+ + NADPH + 2-Oxoglutarate + L-Glutamine  (cytoplasm)
   Genes: kb|g.236152.CDS.330 and kb|g.236152.CDS.331

Pyruvate metabolism I: anaplerotic reactions, PEP|Fermentations: Mixed acid|Serine-glyoxylate cycle
1. Orthophosphate:oxaloacetate carboxyl-lyase (phosphorylating) (rxn00251), EC 4.1.1.31
   2 H+ + Phosphate + Oxaloacetate <-> H2O + Phosphoenolpyruvate + CO2  (cytoplasm)
   Genes: kb|g.236152.CDS.636

N-linked Glycosylation in Bacteria|Lactose and Galactose Uptake and Utilization|Lacto-N-Biose I and Galacto-N-Biose Metabolic Pathway|Rhamnose containing glycans|linker unit-arabinogalactan synthesis
1. UDP-N-acetyl-D-glucosamine 4-epimerase (rxn00295), EC 5.1.3.7
   UDP-N-acetylglucosamine <-> UDP-N-acetyl-D-galactosamine  (cytoplasm)
   Genes: kb|g.236152.CDS.36 or kb|g.236152.CDS.116 or kb|g.236152.CDS.496
2. UDPglucose 4-epimerase (rxn00214), EC 5.1.3.2
   UDP-glucose <-> UDP-galactose  (cytoplasm)
   Genes: kb|g.236152.CDS.36 or kb|g.236152.CDS.116 or kb|g.236152.CDS.496

Murein hydrolase regulation and cell death|tRNA modification Bacteria|pyrimidine conversions
1. Cytidine aminohydrolase (rxn01368), EC 3.5.4.5
   H+ + H2O + Cytidine -> NH3 + Uridine  (cytoplasm)
   Genes: kb|g.236152.CDS.416
2. Deoxycytidine aminohydrolase (rxn01800), EC 3.5.4.14, 3.5.4.5
   H+ + H2O + Deoxycytidine -> NH3 + Deoxyuridine  (cytoplasm)
   Genes: kb|g.236152.CDS.416

Deoxyribose and Deoxynucleoside Catabolism|D-ribose utilization
1. ATP:D-ribose 5-phosphotransferase (rxn00772), EC 2.7.1.15
   ATP + D-Ribose <-> ADP + ribose-5-phosphate  (cytoplasm)
   Genes: kb|g.236152.CDS.186
2. Deoxyribokinase (rxn01987), EC 2.7.1.15
   ADP + deoxyribose-5-phosphate <-> ATP + Thyminose  (cytoplasm)
   Genes: kb|g.236152.CDS.186

Phenylalanine and Tyrosine Branches from Chorismate
1. Prephenate hydro-lyase (decarboxylating) (rxn01000), EC 4.2.1.51, 4.2.1.91
   H+ + Prephenate -> H2O + CO2 + Phenylpyruvate  (cytoplasm)
   Genes: kb|g.236152.CDS.89

De Novo Pyrimidine Synthesis|pyrimidine conversions
1. UMP:pyrophosphate phosphoribosyltransferase (rxn00711), EC 2.4.2.9
   PPi + UMP -> PRPP + Uracil  (cytoplasm)
   Genes: kb|g.236152.CDS.111 and unknown gene

Maltose and Maltodextrin Utilization
1. maltohexaose transport via ABC system (rxn10174)
   ATP [cytoplasm] + H2O [cytoplasm] + Maltohexaose [extracellular] -> ADP [cytoplasm] + H+ [cytoplasm] + Phosphate [cytoplasm] + Maltohexaose [cytoplasm]
   Genes: kb|g.236152.CDS.193
2. Maltotriose transport via ABC system (rxn05608), EC 3.6.3.18
   ATP [cytoplasm] + H2O [cytoplasm] + Amylotriose [extracellular] -> ADP [cytoplasm] + H+ [cytoplasm] + Phosphate [cytoplasm] + Amylotriose [cytoplasm]
   Genes: unknown genes and kb|g.236152.CDS.193

De Novo Purine Biosynthesis|Purine conversions
1. 1-(5'-Phosphoribosyl)-5-amino-4-(N-succinocarboxamide)-imidazole (rxn03136), EC 4.3.2.2
   SAICAR <-> Fumarate + AICAR  (cytoplasm)
   Genes: kb|g.236152.CDS.136
2. N6-(1,2-Dicarboxyethyl)AMP AMP-lyase (rxn00800), EC 4.3.2.2
   Adenylosuccinate <-> Fumarate + AMP  (cytoplasm)
   Genes: kb|g.236152.CDS.136

Pseudomonas quinolone signal PQS|Chorismate: Intermediate for synthesis of PAPA antibiotics, PABA, anthranilate, 3-hydroxyanthranilate and more.|Tryptophan synthesis
1. Chorismate pyruvate-lyase (amino-accepting) (rxn00726), EC 4.1.3.27
   Chorismate + NH3 -> H+ + H2O + Pyruvate + Anthranilate  (cytoplasm)
   Genes: kb|g.236152.CDS.85 and kb|g.236152.CDS.340
2. Chorismate pyruvate-lyase (amino-accepting) (rxn00727), EC 4.1.3.27
   Chorismate + L-Glutamine -> H+ + L-Glutamate + Pyruvate + Anthranilate  (cytoplasm)
   Genes: kb|g.236152.CDS.85 and kb|g.236152.CDS.340

Folate Biosynthesis|Folate Biosynthesis (Phoenix Copy)|5-FCL-like protein|One-carbon metabolism by tetrahydropterines|Serine-glyoxylate cycle
1. 5,10-Methenyltetrahydrofolate 5-hydrolase(decyclizing) (rxn01211), EC 3.5.4.9, 6.3.4.3
   H2O + 5-10-Methenyltetrahydrofolate <-> H+ + 10-Formyltetrahydrofolate  (cytoplasm)
   Genes: kb|g.236152.CDS.427 and kb|g.236152.CDS.427

Proline, 4-hydroxyproline uptake and utilization|Glyoxylate bypass
1. 2-dehydro-3-deoxy-D-gluconate-6-phosphate (rxn03884), EC 4.1.2.14
   2-Keto-3-deoxy-6-phosphogluconate <-> Glyceraldehyde3-phosphate + Pyruvate  (cytoplasm)
   Genes: kb|g.236152.CDS.174 and kb|g.236152.CDS.174
2. 4-Hydroxy-2-oxoglutarate glyoxylate-lyase (rxn00328), EC 4.1.3.16, 4.1.1.3, 4.1.2.14
   4-Hydroxy-2-oxoglutarate <-> Glyoxalate + Pyruvate  (cytoplasm)
   Genes: kb|g.236152.CDS.174 and kb|g.236152.CDS.174

Proline Synthesis|Proline, 4-hydroxyproline uptake and utilization|Glutamate dehydrogenases|Glutamine, Glutamate, Aspartate and Asparagine Biosynthesis|Arginine and Ornithine Degradation
1. L-Glutamate:NADP+ oxidoreductase (deaminating) (rxn00184), EC 1.4.1.3, 1.4.1.4
   H2O + NADP + L-Glutamate <-> H+ + NADPH + NH3 + 2-Oxoglutarate  (cytoplasm)
   Genes: kb|g.236152.CDS.377

Ribosome biogenesis bacterial|tRNA modification Bacteria|rRNA modification Bacteria
1. Uracil hydro-lyase (adding D-ribose 5-phosphate) (rxn00776), EC 4.2.1.70
   ribose-5-phosphate + Uracil -> H2O + Pseudouridine 5'-phosphate  (cytoplasm)
   Genes: unknown gene and kb|g.236152.CDS.453

Glycine reductase, sarcosine reductase and betaine reductase
1. hydrogen peroxide reductase (thioredoxin) (rxn09296), EC 1.11.1.-
   H2O2 + trdrd -> 2 H2O + trdox  (cytoplasm)
   Genes: kb|g.236152.CDS.62

Branched-Chain Amino Acid Biosynthesis|Acetoin, butanediol metabolism
1. (S)-2-Aceto-2-hydroxybutanoate pyruvate-lyase (carboxylating) (rxn03194), EC 2.2.1.6
   2-Hydroxyethyl-ThPP + 2-Oxobutyrate <-> 2-Aceto-2-hydroxybutanoate + TPP  (cytoplasm)
   Genes: kb|g.236152.CDS.602 and unknown gene
2. 2-Acetolactate pyruvate-lyase (carboxylating) (rxn02185), EC 2.2.1.6
   ALCTT + TPP <-> Pyruvate + 2-Hydroxyethyl-ThPP  (cytoplasm)
   Genes: kb|g.236152.CDS.602 and unknown gene

Dehydrogenase complexes|TCA Cycle
1. 2-Oxoglutarate:Thiamin diphosphate 2-oxidoreductase(decarboxylating (rxn00441), EC 1.2.4.2
   H+ + 2-Oxoglutarate + TPP -> CO2 + 3-Carboxy-1-hydroxypropyl-ThPP  (cytoplasm)
   Genes: kb|g.236152.CDS.616
2. 3-Carboxy-1-hydroxypropyl-ThPP:lipoamde (rxn02376), EC 1.2.4.2
   3-Carboxy-1-hydroxypropyl-ThPP + Lipoamide <-> TPP + S-Succinyldihydrolipoamide  (cytoplasm)
   Genes: kb|g.236152.CDS.616

UDP-N-acetylmuramate from Fructose-6-phosphate Biosynthesis|Sialic Acid Metabolism
1. D-Glucosamine 1-phosphate 1,6-phosphomutase (rxn01485), EC 5.4.2.10, 5.4.2.2
   D-Glucosamine1-phosphate <-> D-Glucosamine phosphate  (cytoplasm)
   Genes: kb|g.236152.CDS.450

D-Galacturonate Utilization|Sugar utilization in Thermotoga|Entner-Doudoroff Pathway
1. ATP:2-dehydro-3-deoxy-D-gluconate 6-phosphotransferase (rxn01123), EC 2.7.1.45
   ATP + 2-keto-3-deoxygluconate <-> ADP + 2-Keto-3-deoxy-6-phosphogluconate  (cytoplasm)
   Genes: kb|g.236152.CDS.173

Dehydrogenase complexes|Methionine Degradation|Pyruvate metabolism II: acetyl-CoA, acetogenesis from pyruvate
1. pyruvate:thiamin diphosphate acetaldehydetransferase (rxn00011), EC 1.2.4.1, 2.2.1.6, 4.1.1.1
   CO2 + 2-Hydroxyethyl-ThPP -> H+ + Pyruvate + TPP  (cytoplasm)
   Genes: (kb|g.236152.CDS.602 and unknown gene) or kb|g.236152.CDS.697

Vibrio Polysaccharide (VPS) Biosynthesis|CMP-N-acetylneuraminate Biosynthesis|Streptococcus agalactiae virulome|Legionaminic Acid Biosynthesis|Sialic Acid Metabolism
1. UDP-N-acetyl-D-glucosamine 2-epimerase (rxn00292), EC 5.1.3.14
   H2O + UDP-N-acetylglucosamine -> UDP + N-Acetyl-D-mannosamine  (cytoplasm)
   Genes: kb|g.236152.CDS.147
2. UDP-N-acetyl-D-glucosamine 2-epimerase (rxn00297), EC 5.1.3.14
   UDP-N-acetylglucosamine <-> UDP-N-acetyl-D-mannosamine  (cytoplasm)
   Genes: kb|g.236152.CDS.147

Proline, 4-hydroxyproline uptake and utilization
1. 2,5-dioxopentanoate:NADP+ 5-oxidoreductase (rxn00196), EC 1.2.1.26
   H2O + NADP + 2,5-Dioxopentanoate -> 2 H+ + NADPH + 2-Oxoglutarate  (cytoplasm)
   Genes: kb|g.236152.CDS.346

pyrimidine conversions
1. ATP:dTMP phosphotransferase (rxn01513), EC 2.7.4.12, 2.7.4.9
   ATP + dTMP <-> ADP + dTDP  (cytoplasm)
   Genes: kb|g.236152.CDS.30
2. deoxyuridine:orthophosphate 2-deoxy-D-ribosyltransferase (rxn01799), EC 2.4.2.1, 2.4.2.4, 2.4.2.23, 2.4.2.2
   H+ + Phosphate + Deoxyuridine <-> deoxyribose-1-phosphate + Uracil  (cytoplasm)
   Genes: kb|g.236152.CDS.409

Common Pathway For Synthesis of Aromatic Compounds (DAHP synthase to chorismate)|Chorismate Synthesis
1. Phosphoenolpyruvate:3-phosphoshikimate (rxn02476), EC 2.5.1.19
   Phosphoenolpyruvate + 3-phosphoshikimate <-> H+ + Phosphate + 5-O--1-Carboxyvinyl-3-phosphoshikimate  (cytoplasm)
   Genes: kb|g.236152.CDS.610

Dehydrogenase complexes|Pyruvate metabolism II: acetyl-CoA, acetogenesis from pyruvate
1. 2-(alpha-Hydroxyethyl)thiamine diphosphate:lipoamide (rxn02342), EC 1.2.4.1
   2-Hydroxyethyl-ThPP + Lipoamide <-> TPP + S-Acetyldihydrolipoamide  (cytoplasm)
   Genes: kb|g.236152.CDS.697

Glycolysis and Gluconeogenesis, including Archaeal enzymes|Calvin-Benson cycle
1. D-Glyceraldehyde-3-phosphate:NAD+ oxidoreductase(phosphorylating) (rxn00781), EC 1.2.1.12, 1.2.1.13, 1.2.1.59
   NAD + Phosphate + Glyceraldehyde3-phosphate <-> NADH + 1,3-Bisphospho-D-glycerate  (cytoplasm)
   Genes: kb|g.236152.CDS.312

Perosamine Synthesis Vibrio|Colanic acid biosynthesis
1. GDPmannose 4,6-hydro-lyase (rxn00642), EC 4.2.1.47
   GDP-mannose -> H2O + GDP-4-dehydro-D-rhamnose  (cytoplasm)
   Genes: kb|g.236152.CDS.123

dTDP-rhamnose synthesis|Acetoin, butanediol metabolism
1. CTP:D-glucose-1-phosphate cytidylyltransferase (rxn00702), EC 2.7.7.33
   CTP + Glucose-1-phosphate <-> PPi + CDP-glucose  (cytoplasm)
   Genes: kb|g.236152.CDS.27

Purine Utilization
1. Hypoxanthine ion-coupled transport (rxn05201)
   H+ [extracellular] + HYXN [extracellular] <-> H+ [cytoplasm] + HYXN [cytoplasm]
   Genes: kb|g.236152.CDS.678

Calvin-Benson cycle|Pyridoxin (Vitamin B6) Biosynthesis|Glutaredoxins|Redox-dependent regulation of nucleus processes|Glycolysis and Gluconeogenesis|Entner-Doudoroff Pathway
1. D-erythrose 4-phosphate:NAD+ oxidoreductase (rxn01331), EC 1.2.1.72
   NAD + H2O + D-Erythrose4-phosphate -> 2 H+ + NADH + 4-Phosphoerythronate  (cytoplasm)
   Genes: kb|g.236152.CDS.312

F0F1-type ATP synthase
1. ATP synthase (four protons for one ATP) (rxn10042), EC 3.6.3.14
   ADP [cytoplasm] + Phosphate [cytoplasm] + 4 H+ [extracellular] <-> ATP [cytoplasm] + 3 H+ [cytoplasm] + H2O [cytoplasm]
   Genes: unknown genes and kb|g.236152.CDS.749

Glycine and Serine Utilization|Serine Biosynthesis|Pyridoxin (Vitamin B6) Biosynthesis|Aminotransferases:Aromatic Pathway and More, A work in progress
1. 3-Phosphoserine:2-oxoglutarate aminotransferase (rxn02914), EC 2.6.1.52
   2-Oxoglutarate + phosphoserine <-> 3-Phosphonooxypyruvate + L-Glutamate  (cytoplasm)
   Genes: kb|g.236152.CDS.507
2. O-Phospho-4-hydroxy-L-threonine:2-oxoglutarate aminotransferase (rxn03445), EC 2.6.1.52
   2-Oxoglutarate + 4-(Phosphonooxy)-threonine <-> L-Glutamate + 2-Oxo-3-hydroxy-4-phosphobutanoate  (cytoplasm)
   Genes: kb|g.236152.CDS.507

Deoxyribose and Deoxynucleoside Catabolism|Adenosyl nucleosidases|Purine conversions|pyrimidine conversions
1. Nicotinate D-ribonucleoside:orthophosphate ribosyltransferase (rxn01647), EC 2.4.2.1
   Phosphate + Nicotinate D-ribonucleoside <-> Ribose 1-phosphate + Niacin  (cytoplasm)
   Genes: kb|g.236152.CDS.409
2. N-Ribosylnicotinamide:orthophosphate ribosyltransferase (rxn01646), EC 2.4.2.1
   Phosphate + N-Ribosylnicotinamide <-> Ribose 1-phosphate + Nicotinamide  (cytoplasm)
   Genes: kb|g.236152.CDS.409

Deoxyribose and Deoxynucleoside Catabolism|pyrimidine conversions
1. Thymidine:orthophosphate deoxyribosyltransferase (rxn01146), EC 2.4.2.4
   H+ + Phosphate + Thymidine <-> deoxyribose-1-phosphate + Thymine  (cytoplasm)
   Genes: kb|g.236152.CDS.415

One-carbon metabolism by tetrahydropterines|Serine-glyoxylate cycle
1. 5,10-methylenetetrahydrofolate:NADP+ oxidoreductase (rxn00907), EC 1.5.1.5
   NADP + 5-10-Methylenetetrahydrofolate <-> NADPH + 5-10-Methenyltetrahydrofolate  (cytoplasm)
   Genes: kb|g.236152.CDS.427 and kb|g.236152.CDS.427

4-Hydroxyphenylacetic acid catabolic pathway|Aromatic amino acid degradation
1. rxn02885, EC 5.3.3.-
   2-Oxohept-3-enedioate -> 2-Hydroxyhepta-2,4-dienedioate  (cytoplasm)
   Genes: kb|g.236152.CDS.347
2. 5-Oxopent-3-ene-1,2,5-tricarboxylate carboxy-lyase (rxn03041), EC 4.1.1.68
   H+ + 5-Carboxy-2-oxohept-3-enedioate -> CO2 + 2-Hydroxyhepta-2,4-dienedioate  (cytoplasm)
   Genes: kb|g.236152.CDS.347

Ribitol, Xylitol, Arabitol, Mannitol and Sorbitol utilization
1. Xylitol:NAD+ 2-oxidoreductase (D-xylulose-forming) (rxn01385), EC 1.1.1.9
   NAD + Xylitol <-> D-Lyxulose + H+ + NADH  (cytoplasm)
   Genes: kb|g.236152.CDS.191

D-Sorbitol(D-Glucitol) and L-Sorbose Utilization|Dihydroxyacetone kinases|Ribitol, Xylitol, Arabitol, Mannitol and Sorbitol utilization
1. D-Glucitol:NAD+ 2-oxidoreductase (rxn00634), EC 1.1.1.14, 1.1.1.15
   NAD + Sorbitol <-> H+ + NADH + D-Fructose  (cytoplasm)
   Genes: kb|g.236152.CDS.187

Glyoxylate bypass|Glyoxylate Synthesis
1. Citrate oxaloacetate-lyase ((pro-3S)-CH2COO- -> acetyl-CoA) (rxn00256), EC 2.3.3.1, 2.3.3.3, 4.1.3.7
   CoA + H+ + Citrate -> Acetyl-CoA + H2O + Oxaloacetate  (cytoplasm)
   Genes: kb|g.236152.CDS.509

Folate Biosynthesis|Folate Biosynthesis (Phoenix Copy)|YgfZ|Methanopterin biosynthesis2|Pterin metabolism 3
1. ATP:2-amino-4-hydroxy-6-hydroxymethyl-7,8-dihydropteridine (rxn02503), EC 2.7.6.3
   ATP + 6-hydroxymethyl dihydropterin <-> AMP + 2-Amino-4-hydroxy-6-hydroxymethyl-7-8-dihydropteridinediphosphate  (cytoplasm)
   Genes: kb|g.236152.CDS.7

Dehydrogenase complexes|TCA Cycle|Serine-glyoxylate cycle
1. Succinate:CoA ligase (ADP-forming) (rxn00285), EC 6.2.1.4, 6.2.1.5
   ATP + CoA + Succinate <-> ADP + Phosphate + Succinyl-CoA  (cytoplasm)
   Genes: kb|g.236152.CDS.430 and kb|g.236152.CDS.429

Fructose utilization
1. ATP:D-fructose 6-phosphotransferase (rxn00547), EC 2.7.1.1, 2.7.1.4
   ATP + D-Fructose <-> ADP + D-fructose-6-phosphate  (cytoplasm)
   Genes: kb|g.236152.CDS.705

Pentose phosphate pathway|YgfZ|De Novo Purine Biosynthesis
1. ATP:D-ribose-5-phosphate pyrophosphotransferase (rxn00770), EC 2.7.6.1
   ATP + ribose-5-phosphate <-> AMP + PRPP  (cytoplasm)
   Genes: kb|g.236152.CDS.639

Lipid A-Ara4N pathway ( Polymyxin resistance )|Streptococcal Hyaluronic Acid Capsule|Sucrose Metabolism|Teichuronic acid biosynthesis
1. UDPglucose:NAD+ oxidoreductase (rxn00211), EC 1.1.1.22
   2 NAD + H2O + UDP-glucose <-> 3 H+ + 2 NADH + UDPglucuronate  (cytoplasm)
   Genes: kb|g.236152.CDS.405

Glutamate dehydrogenases|Glutamine, Glutamate, Aspartate and Asparagine Biosynthesis
1. L-Glutamate:NAD+ oxidoreductase (deaminating) (rxn00182), EC 1.4.1.2, 1.4.1.3, 1.4.1.4
   NAD + H2O + L-Glutamate <-> H+ + NADH + NH3 + 2-Oxoglutarate  (cytoplasm)
   Genes: kb|g.236152.CDS.377

Menaquinone and Phylloquinone Biosynthesis|Muconate lactonizing enzyme family
1. O-succinylbenzoate-CoA synthase (rxn02832), EC 4.2.1.-, 4.2.1.113
   H2O + Succinylbenzoate -> SHCHC  (cytoplasm)
   Genes: kb|g.236152.CDS.546

Cyanate hydrolysis|Zinc regulated enzymes|CO2 uptake, carboxysome|Carboxysome|Bacterial cyanide production and tolerance mechanisms
1. Carbonic acid hydro-lyase (rxn00102), EC 4.2.1.1
   H+ + H2CO3 <-> H2O + CO2  (cytoplasm)
   Genes: kb|g.236152.CDS.77

Methionine Biosynthesis
1. ATP:L-methione S-adenosyltransferase (rxn00126), EC 2.5.1.6
   ATP + L-Methionine + H2O -> Phosphate + PPi + S-Adenosyl-L-methionine  (cytoplasm)
   Genes: kb|g.236152.CDS.669

De Novo Pyrimidine Synthesis|Macromolecular synthesis operon
1. Carbon-dioxide:L-glutamine amido-ligase (ADP-forming, (rxn00414), EC 6.3.5.5
   2 ATP + H2O + L-Glutamine + H2CO3 -> 2 ADP + H+ + Phosphate + L-Glutamate + Carbamoylphosphate  (cytoplasm)
   Genes: unknown gene and kb|g.236152.CDS.720

Inorganic Sulfur Assimilation|Biogenesis of cytochrome c oxidases
1. Ferredoxin:NADP+ oxidoreductase (rxn05937), EC 1.18.1.2
   H+ + NADP + Reducedferredoxin <-> NADPH + Oxidizedferredoxin  (cytoplasm)
   Genes: kb|g.236152.CDS.104

Folate Biosynthesis|Folate Biosynthesis (Phoenix Copy)|Chorismate: Intermediate for synthesis of PAPA antibiotics, PABA, anthranilate, 3-hydroxyanthranilate and more.|Tryptophan synthesis
1. chorismate:L-glutamine aminotransferase (rxn01257), EC 2.6.1.85
   Chorismate + L-Glutamine <-> L-Glutamate + ADC  (cytoplasm)
   Genes: kb|g.236152.CDS.85 or kb|g.236152.CDS.85

Histidine Biosynthesis|Purine conversions
1. IMP:L-aspartate ligase (GDP-forming) (rxn00838), EC 6.3.4.4
   L-Aspartate + GTP + IMP -> 2 H+ + Phosphate + GDP + Adenylosuccinate  (cytoplasm)
   Genes: kb|g.236152.CDS.135

Lysine Biosynthesis DAP Pathway|Threonine and Homoserine Biosynthesis
1. ATP:L-aspartate 4-phosphotransferase (rxn00337), EC 2.7.2.4
   ATP + H+ + L-Aspartate <-> ADP + 4-Phospho-L-aspartate  (cytoplasm)
   Genes: kb|g.236152.CDS.120
2. L-Aspartate-4-semialdehyde:NADP+ oxidoreductase (phosphorylating) (rxn01643), EC 1.2.1.11
   NADP + Phosphate + L-Aspartate4-semialdehyde -> NADPH + 4-Phospho-L-aspartate  (cytoplasm)
   Genes: kb|g.236152.CDS.121

Calvin-Benson cycle|Pentose phosphate pathway|D-ribose utilization|Dihydroxyacetone kinases
1. D-Ribose-5-phosphate ketol-isomerase (rxn00777), EC 5.3.1.6
   ribose-5-phosphate <-> D-Ribulose5-phosphate  (cytoplasm)
   Genes: kb|g.236152.CDS.394

Glycolysis and Gluconeogenesis, including Archaeal enzymes|Threonine and Homoserine Biosynthesis|Entner-Doudoroff Pathway
1. 2-Phospho-D-glycerate 2,3-phosphomutase (rxn01106), EC 5.4.2.1, 5.4.2.4
   2-Phospho-D-glycerate <-> 3-Phosphoglycerate  (cytoplasm)
   Genes: kb|g.236152.CDS.475

Deoxyribose and Deoxynucleoside Catabolism
1. 2-Deoxy-D-ribose-5-phosphate acetaldehyde-lyase (rxn00784), EC 4.1.2.4
   deoxyribose-5-phosphate <-> Glyceraldehyde3-phosphate + Acetaldehyde  (cytoplasm)
   Genes: kb|g.236152.CDS.411

Acetoin, butanediol metabolism
1. CDPglucose 4,6-hydro-lyase (rxn01750), EC 4.2.1.45
   CDP-glucose -> H2O + CDP-4-dehydro-6-deoxy-D-glucose  (cytoplasm)
   Genes: kb|g.236152.CDS.25

Lysine Biosynthesis DAP Pathway
1. Succinyl-CoA:2,3,4,5-tetrahydropyridine-2,6-dicarboxylate (rxn03031), EC 2.3.1.117
   H2O + Succinyl-CoA + tetrahydrodipicolinate -> CoA + N-Succinyl-L-2-amino-6-oxopimelate  (cytoplasm)
   Genes: kb|g.236152.CDS.737

Glycerate metabolism|Glycolysis and Gluconeogenesis, including Archaeal enzymes|Pyruvate metabolism I: anaplerotic reactions, PEP|Glycolysis and Gluconeogenesis|Fermentations: Mixed acid|Entner-Doudoroff Pathway
1. ATP:pyruvate O2-phosphotransferase (rxn00148), EC 2.7.1.40
   ATP + Pyruvate <-> ADP + Phosphoenolpyruvate  (cytoplasm)
   Genes: kb|g.236152.CDS.329

Thioredoxin-disulfide reductase|Glycine reductase, sarcosine reductase and betaine reductase|pyrimidine conversions|Wyeosine-MimG Biosynthesis
1. TRDR (rxn05289), EC 1.6.4.5, 1.8.1.9
   H+ + NADPH + trdox <-> NADP + trdrd  (cytoplasm)
   Genes: kb|g.236152.CDS.63

Polyamine Metabolism|Putrescine utilization pathways
1. 4-aminobutanal:NAD+ 1-oxidoreductase (rxn01851), EC 1.2.1.19, 1.2.1.3
   NAD + H2O + 4-Aminobutanal -> 2 H+ + NADH + GABA  (cytoplasm)
   Genes: kb|g.236152.CDS.593 or (kb|g.236152.CDS.413 or kb|g.236152.CDS.115 or kb|g.236152.CDS.740 or kb|g.236152.CDS.412 or kb|g.236152.CDS.355)

Folate Biosynthesis|Folate Biosynthesis (Phoenix Copy)|Folate transporters|5-FCL-like protein|One-carbon metabolism by tetrahydropterines|Serine-glyoxylate cycle
1. 5-Formyltetrahydrofolate cyclo-ligase (ADP-forming) (rxn01653), EC 6.3.3.2
   ATP + 5-Formyltetrahydrofolate -> ADP + Phosphate + 5-10-Methenyltetrahydrofolate  (cytoplasm)
   Genes: kb|g.236152.CDS.716

NAD and NADP cofactor biosynthesis global|NAD regulation
1. Nicotinate-nucleotide:pyrophosphate phosphoribosyltransferase (rxn02402), EC 2.4.2.19
   PPi + CO2 + Nicotinate ribonucleotide -> 2 H+ + PRPP + Quinolinate  (cytoplasm)
   Genes: kb|g.236152.CDS.4

Arginine Deiminase Pathway|Arginine Biosynthesis extended|Arginine Biosynthesis|Arginine and Ornithine Degradation
1. Carbamoyl-phosphate:L-ornithine carbamoyltransferase (rxn01019), EC 2.1.3.3
   Carbamoylphosphate + Ornithine -> 2 H+ + Phosphate + Citrulline  (cytoplasm)
   Genes: kb|g.236152.CDS.625

Fructooligosaccharides(FOS) and Raffinose Utilization|Maltose and Maltodextrin Utilization
1. Maltose-ABC transport (rxn05170), EC 3.6.3.18, 3.6.3.19, 3.A.1.1.-
   ATP [cytoplasm] + H2O [cytoplasm] + Maltose [extracellular] -> ADP [cytoplasm] + H+ [cytoplasm] + Phosphate [cytoplasm] + Maltose [cytoplasm]
   Genes: unknown genes and kb|g.236152.CDS.193

Alginate metabolism|Mannose Metabolism|Perosamine Synthesis Vibrio
1. D-Mannose 6-phosphate 1,6-phosphomutase (rxn01329), EC 5.4.2.8
   D-mannose-6-phosphate <-> D-Mannose1-phosphate  (cytoplasm)
   Genes: kb|g.236152.CDS.410

Glycolysis and Gluconeogenesis, including Archaeal enzymes|Calvin-Benson cycle|YgfZ|Glycolysis and Gluconeogenesis|Entner-Doudoroff Pathway
1. ATP:3-phospho-D-glycerate 1-phosphotransferase (rxn01100), EC 2.7.2.3
   ATP + H+ + 3-Phosphoglycerate <-> ADP + 1,3-Bisphospho-D-glycerate  (cytoplasm)
   Genes: kb|g.236152.CDS.311

Glycolysis and Gluconeogenesis, including Archaeal enzymes|Calvin-Benson cycle|MLST|Dihydroxyacetone kinases|Glycolysis and Gluconeogenesis
1. D-Glyceraldehyde-3-phosphate ketol-isomerase (rxn00747), EC 5.3.1.1
   Glyceraldehyde3-phosphate <-> Glycerone-phosphate  (cytoplasm)
   Genes: kb|g.236152.CDS.310

Glycine and Serine Utilization|Serine Biosynthesis
1. L-O-Phosphoserine phosphohydrolase (rxn00420), EC 3.1.3.3
   H2O + phosphoserine -> H+ + Phosphate + L-Serine  (cytoplasm)
   Genes: kb|g.236152.CDS.654 or kb|g.236152.CDS.675

HPr catabolite repression system
1. Pyrophosphate phosphohydrolase (rxn00001), EC 3.6.1.1
   H2O + PPi -> 2 H+ + 2 Phosphate  (cytoplasm)
   Genes: kb|g.236152.CDS.378

Polyamine Metabolism|Arginine and Ornithine Degradation
1. Agmatine amidinohydrolase (rxn00858), EC 3.5.3.11
   H2O + Agmatine -> Urea + Putrescine  (cytoplasm)
   Genes: kb|g.236152.CDS.585